Galactose metabolism in an organism or community that the file does not name
Subsystem of 1496.2748.PATRIC.KEGGprot.bhi (csbl/cdifficile_diet_interactions), a genome-scale metabolic model of an organism or community that the file does not name. It holds 13 reactions and 40 genes.
The model file names no subsystems; reactions are grouped by the subsystem or pathway that their identifiers have in BiGG, VMH, KEGG or MetaCyc, so a group may be only a fragment of its pathway.
Gene identifiers with a prefix, such as cdc:CD196_1203, appear to be sequence matches in KEGG and can belong to other species.

- UDP-glucose + D-Galactose 1-phosphate ⇌ UDP-galactose + Glucose-1-phosphate in the cytosol. UDPglucose:alpha-D-galactose-1-phosphate uridylyltransferase (EC 2.7.7.12), encoded by cdc:CD196_1203.
- UDP-glucose ⇌ UDP-galactose in the cytosol. 4-epimerase (EC 5.1.3.2), encoded by cdc:CD196_2555.
- beta-Lactose + Protein N-pros-phosphohistidine ⇌ Lactose-6-phosphate + Protein histidine in the cytosol. Protein-N(pai)-phosphohistidine:sugar N(pai)-phosphotransferase (EC 2.7.1.69), encoded by stb:SGPB_0908 or str:Sterm_3458 or lfm:LF20184_07460 or sscu:CEP64_06360 or cbv:U729_2187 or erm:EYR00_14535 or ssch:LH95_06740 or roc:HF520_11835 or sll:SLITO_v1c06890 or cia:BEN51_10670 or lalw:BTM29_10595 or sri:SELR_04240 or str:Sterm_3457 or csb:CLSA_c41100 or san:gbs1330.
- Dulcose + Protein N-pros-phosphohistidine ⇌ Galactitol 1-phosphate + Protein histidine in the cytosol. Protein-N(pai)-phosphohistidine:sugar N(pai)-phosphotransferase (EC 2.7.1.69), encoded by toc:Toce_1446 or cdc:CD196_2136 or cdc:CD196_0964 or cdf:CD630_00430 or cdf:CD630_22820 or cdc:CD196_2168 or cdc:CD196_0043 or cdf:CD630_00410 or cdf:CD630_23260 or cdc:CD196_2170 or cdc:CD196_2135.
- N-Acetyl-beta-D-galactosamine + Protein N-pros-phosphohistidine ⇌ N-Acetyl-D-galactosamine 6-phosphate + Protein histidine in the cytosol. Protein-N(pai)-phosphohistidine:N-Acetyl-D-galactosamine N(pai)-phosphotransferase (EC 2.7.1.69), encoded by stea:C0679_02715 or arf:AR1Y2_0555.
- Sucrose + H2O ⇌ D-Fructose + ALPHA-D-GLUCOSE in the cytosol. Sucrose Alpha-Glucohydrolase (EC 3.2.1.10, 3.2.1.20, 3.2.1.26), encoded by bif:N288_07385 or cdc:CD196_0424 or bcoh:BC6307_05690.
- Stachyose + H2O ⇌ Manninotriose + D-Fructose in the cytosol. Stachyose Fructohydrolase (EC 3.2.1.26), encoded by bcoh:BC6307_05690.
- Melitose + H2O ⇌ Melibiose + D-Fructose in the cytosol. Raffinose Fructohydrolase (EC 3.2.1.26), encoded by bcoh:BC6307_05690.
- D-Tagatose 6-phosphate + ATP ⇌ D-Tagatose 1,6-biphosphate + ADP + H+ in the cytosol. ATP:D-tagatose-6-phosphate 1-phosphotransferase (EC 2.7.1.11, 2.7.1.144, 2.7.1.56), encoded by cdc:CD196_3227 or cdf:CD630_33950 or pdc:CDIF630_03359 or cdf:CD630_31100.
- D-Tagatose 1,6-biphosphate ⇌ Glycerone-phosphate + Glyceraldehyde3-phosphate in the cytosol. D-Tagatose 1,6-Bisphosphate D-Glyceraldehyde-3-Phosphate-Lyase (Glycerone-Phosphate-Forming) (EC 4.1.2.40), encoded by lgo:JCM16774_0618 or cdc:CD196_3224 or cdc:CD196_2866.
- CTP + D-Tagatose 6-phosphate ⇌ CDP + H+ + D-Tagatose 1,6-biphosphate in the cytosol. CTP:D-Tagatose 6-phosphate 1-phosphotransferase (EC 2.7.1.11), encoded by cdf:CD630_33950 or pdc:CDIF630_03359.
- ITP + D-Tagatose 6-phosphate ⇌ H+ + IDP + D-Tagatose 1,6-biphosphate in the cytosol. ITP:D-Tagatose 6-phosphate 1-phosphotransferase (EC 2.7.1.11), encoded by cdf:CD630_33950 or pdc:CDIF630_03359.
- UTP + D-Tagatose 6-phosphate ⇌ UDP + H+ + D-Tagatose 1,6-biphosphate in the cytosol. UTP:D-Tagatose 6-phosphate 1-phosphotransferase (EC 2.7.1.11), encoded by cdf:CD630_33950 or pdc:CDIF630_03359.